Pathway: Nucleotide excision repair - Chlamydia trachomatis D/SotonD1
KEGG pathway ctrd03420
Organism: Chlamydia trachomatis D/SotonD1 (Prokaryotes > Bacteria > Chlamydiota > Chlamydia)
The steps and any description are KEGG's general ones. This genome's genes are matched to them by orthology.
Only part of this genome's gene assignments is listed here.
Class: Genetic Information Processing > Replication and repair

[Genes]
SOTOND1_00150: NAD-dependent DNA ligase LigA [K01972; EC 6.5.1.2]
SOTOND1_00646: DNA-dependent helicase II [K03657; EC 5.6.2.4]
SOTOND1_00799: transcription-repair coupling factor [K03723; EC 5.6.2.4]
